One subsystem of Path2Models BMID000000142522, a genome-scale metabolic model of Coprococcus catus GD/7: 19 reactions and 19 genes.
The model assigns no subsystems; reactions are grouped by the KEGG pathway of their KEGG reaction, so a group may be only a fragment of its pathway. Arrows are two-way because the pipeline did not curate directions.

reaction | equation | compartment | EC | gene rule | PMID
L-2,4-diaminobutyrate:2-oxoglutarate 4-aminotransferase | 2-oxoglutarate + L-2,4-diazaniumylbutyrate <=> L-aspartate 4-semialdehyde + L-glutamate | intracellular | 2.6.1.-, 2.6.1.76 | CC1_03220 | -
L-Aspartate-4-semialdehyde:NADP+ oxidoreductase (phosphorylating) | H(+) + 4-phosphonato-L-aspartic acid(2-) + NADPH <=> L-aspartate 4-semialdehyde + NADP(+) + phosphate | intracellular | 1.2.1.11 | CC1_33020 | -
3-Phosphoserine:2-oxoglutarate aminotransferase | 2-oxoglutarate + O-phospho-L-serine <=> 3-phospho-hydroxypyruvate + L-glutamate | intracellular | 2.6.1.52 | CC1_34260 | -
3-Phospho-D-glycerate:NAD+ 2-oxidoreductase | H(+) + NADH(2-) + 3-phospho-hydroxypyruvate <=> 3-phospho-D-glycerate + NAD(+) | intracellular | 1.1.1.95 | CC1_34270 | -
2-Phospho-D-glycerate 2,3-phosphomutase | 3-phospho-D-glycerate <=> 2-phospho-D-glycerate | intracellular | 5.4.2.1, 5.4.2.4 | CC1_10150 or CC1_18660 | -
ATP:(R)-glycerate 3-phosphotransferase | H(+) + 3-phospho-D-glycerate + ADP <=> D-glycerate + ATP | intracellular | 2.7.1.31 | CC1_01250 | -
ATP:L-aspartate 4-phosphotransferase | ATP + L-aspartate(1-) <=> 4-phosphonato-L-aspartic acid(2-) + ADP | intracellular | 2.7.2.4 | CC1_07250 | -
O-phospho-L-serine phosphohydrolase | H2O + O-phospho-L-serine <=> L-serine + phosphate | intracellular | 3.1.3.2, 3.1.3.26, 3.1.3.3, 3.1.3.8 | CC1_03980 | -
5,10-Methylenetetrahydrofolate:glycine hydroxymethyltransferase | (6R)-5,10-methylenetetrahydrofolate + H2O + glycine <=> L-serine + (6S)-5,6,7,8-tetrahydrofolate | intracellular | 2.1.2.1 | CC1_33820 | -
L-serine ammonia-lyase | NH4(+) + pyruvate <=> L-serine | intracellular | 4.2.1.13, 4.3.1.15, 4.3.1.17, 4.3.1.19 | CC1_11150 or CC1_11160 or CC1_11270 | -
L-serine hydro-lyase [adding 1-C-(indol-3-yl)glycerol 3-phosphate; L-tryptophan and glyceraldehyde-3-phosphate-forming] | H2O + D-glyceraldehyde 3-phosphate + L-tryptophan zwitterion <=> L-serine + (1S,2R)-1-C-(indol-3-yl)glycerol 3-phosphate(2-) | intracellular | 4.2.1.20 | CC1_25580 or CC1_25590 | -
L-Serine:glyoxylate aminotransferase | L-serine + glyoxylate <=> glycine + 3-hydroxypyruvate | intracellular | 2.6.1.45 | CC1_33820 | -
L-Allothreonine acetaldehyde-lyase | glycine + acetaldehyde <=> L-allothreonine zwitterion | intracellular | 4.1.2.48, 4.1.2.49, 4.1.2.5 | CC1_00430 | -
L-threonine acetaldehyde-lyase (glycine-forming) | glycine + acetaldehyde <=> L-threonine zwitterion | intracellular | 4.1.2.48, 4.1.2.5 | CC1_00430 | -
L-threonine ammonia-lyase (2-oxobutanoate-forming) | NH4(+) + 2-oxobutanoate <=> L-threonine zwitterion | intracellular | 4.3.1.19 | CC1_11270 | -
O-phospho-L-homoserine phosphate-lyase (adding water;L-threonine-forming) | O-phosphonato-L-homoserine(2-) + H2O <=> L-threonine zwitterion + phosphate | intracellular | 4.2.3.1, 4.2.99.2 | CC1_19920 | -
S-aminomethyldihydrolipoylprotein:(6S)-tetrahydrofolate aminomethyltransferase (ammonia-forming) | NH4(+) + dihydrolipoylprotein + (6R)-5,10-methylenetetrahydrofolate <=> (6S)-5,6,7,8-tetrahydrofolate + S(8)-aminomethyldihydrolipoylprotein | intracellular | 2.1.2.10 | CC1_33820 | -
ATP:L-homoserine O-phosphotransferase | H(+) + O-phosphonato-L-homoserine(2-) + ADP <=> ATP + L-homoserine zwitterion | intracellular | 2.7.1.39 | CC1_03980 | -
Trimethylaminoacetate:L-homosysteine S-methyltransferase | homocysteine zwitterion + betaine <=> N,N-dimethylglycine zwitterion + L-methionine zwitterion | intracellular | 2.1.1.5 | CC1_34080 or CC1_34090 | -

Genes: CC1_10150, CC1_18660, CC1_03220, CC1_01250, CC1_34270, CC1_00430, CC1_07250, CC1_34260, CC1_03980, CC1_33820, CC1_11270, CC1_19920, CC1_33020, CC1_11150, CC1_11160, CC1_25580, CC1_25590, CC1_34080, CC1_34090

Subsystem: Glycine, serine and threonine metabolism